One subsystem of AGORA2 Bacillus cereus BAG2O 3, a genome-scale metabolic model of Bacillus cereus BAG2O 3, version 2.01: 87 reactions and 68 genes.

reaction | equation | compartment | EC | gene rule | PMID
dTDP-4-amino-4,6-dideoxy-D-glucose ammonia-lyase(dTDP-3-oxo-4,6-dideoxy-D-glucose-forming) | dTDP-4-amino-4,6-dideoxy-D-galactose ⇌ dTDP-3-oxo-4,6-dideoxy-D-glucose + Ammonium | cytosol | - | WP_016089125.1 or ICS_RS12635 or ICS_RS23320 | -
R07384 | CMP + 2 proton + Plasmenylethanolamine ⇌ 1-Alkenyl-2-acylglycerol + CDP-ethanolamine(1-) | cytosol | - | WP_000893058.1 or ICS_RS08390 | -
Plasmenylethanolamine ethanolamine phosphohydrolase | Water + Plasmenylethanolamine ⇌ 1-Alkenyl-2-acylglycerol + O-phosphonatoethanaminium(1-) | cytosol | - | WP_016089284.1 | -
CDP-glycerol polyglycerophosphate glycerophosphotransferase | N-Acetyl-beta-D-mannosaminyl-1,4-N-acetyl-D- glucosaminyldiphosphoundecaprenol + 45 CDPglycerol ⇌ 45 CMP + 45 proton + Prenol-45n teichoic acid | cytosol | - | ICS_RS01475 and ICS_RS01470 | -
D-alanine-polyphosphoribitol ligase | 45 D-alanine + 45 ATP + Prenol-45n teichoic acid → 45 AMP + 45 Water + 45 Diphosphate + Prenol-45n teichoic acid-alanine substituted | cytosol | - | ICS_RS21065 and (ICS_RS21070 or WP_016090021.1 or WP_000807310.1 or ICS_RS28930) and (ICS_RS14130 or ICS_RS21075) and ICS_RS21060 | -
Teichoic acid D-alanine substituted export | Peptidoglycan polymer (n-1 subunits) + Prenol-45n teichoic acid-alanine substituted ⇌ glycerol teichoic acid (n=45), linked, D-ala substituted + Undecaprenyl phosphate | cytosol | - | ICS_RS01480 and ICS_RS01485 | -
UDP-N-acetylglucosamine:undecaprenylphosphate N-acetylglucosamine -1-phosphate transferase | UDP-N-acetyl-alpha-D-glucosamine(2-) + Undecaprenyl phosphate → UMP + Undecaprenyl diphospho N-acetyl-glucosamine | cytosol | 2.7.8.33 | ICS_RS01820 | -
Minor teichoic acid synthesis (n=30) | Water + 30 UDP-N-acetyl-D-galactosamine(2-) + 30 UDPglucose ⇌ minor teichoic acid (acetylgalactosamine glucose phosphate, n=30) + 30 UDP + 30 UMP | cytosol | - | - | -
phospho-N-acetylmuramoyl-pentapeptide-transferase (gamma-glutamate) | UDP-N-acetylmuramoyl-L-alanyl-gamma-D-glutamyl-L-lysyl-D-alanyl-D-alanine + Undecaprenyl phosphate → Undecaprenyl-diphospho-N-acetylmuramoyl-L-alanyl-gamma-D-glutamyl-L-lysyl-D-alanyl-D-alanine + UMP | cytosol | 2.7.8.13 | WP_000893058.1 or ICS_RS08390 | -
UDP-N-acetylglucosamine-N-acetylmuramyl-(pentapeptide)pyrophosphoryl-undecaprenol N-acetylglucosamine transferase | Undecaprenyl-diphospho-N-acetylmuramoyl-L-alanyl-gamma-D-glutamyl-L-lysyl-D-alanyl-D-alanine + UDP-N-acetyl-alpha-D-glucosamine(2-) → proton + Undecaprenyl-diphospho-N-acetylmuramoyl-(N-acetylglucosamine)-L-alanyl-gamma-D-glutamyl-L-lysyl-D-alanyl-D-alanine + UDP | cytosol | 2.4.1.227 | ICS_RS08405 or WP_016086676.1 or WP_016086281.1 or ICS_RS06600 or ICS_RS09335 or WP_016086554.1 | -
glutamine synthetase (uaaGgla) | ATP + Ammonium + Undecaprenyl-diphospho-N-acetylmuramoyl-(N-acetylglucosamine)-L-alanyl-gamma-D-glutamyl-L-lysyl-D-alanyl-D-alanine → ADP + proton + hydrogenphosphate + Undecaprenyl-diphospho-N-acetylmuramoyl-(N-acetylglucosamine)-L-alanyl-D-isoglutaminyl-L-lysyl-D-alanyl-D-alanine | cytosol | 6.3.1.2 | ICS_RS09575 | -
phospho-N-acetylmuramoyl-pentapeptide-transferase (meso-2,6-diaminopimelate) | Undecaprenyl phosphate + UDP-N-acetylmuramoyl-L-alanyl-D-glutamyl-meso-2,6-diaminopimeloyl-D-alanyl-D-alanine → Undecaprenyl-diphospho-N-acetylmuramoyl-L-alanyl-D-glutamyl-meso-2,6-diaminopimeloyl-D-alanyl-D-alanine + UMP | cytosol | 2.7.8.13 | ICS_RS08390 or WP_000893058.1 | -
UDP-N-acetylglucosamine-N-acetylmuramyl-(pentapeptide)pyrophosphoryl-undecaprenol N-acetylglucosamine transferase | UDP-N-acetyl-alpha-D-glucosamine(2-) + Undecaprenyl-diphospho-N-acetylmuramoyl-L-alanyl-D-glutamyl-meso-2,6-diaminopimeloyl-D-alanyl-D-alanine → proton + Undecaprenyl-diphospho-N-acetylmuramoyl-(N-acetylglucosamine)-L-ala-D-glu-meso-2,6-diaminopimeloyl-D-ala-D-ala + UDP | cytosol | 2.4.1.227 | WP_016086281.1 or WP_016086676.1 or ICS_RS08405 or ICS_RS09335 or ICS_RS06600 or WP_016086554.1 | -
glutamine synthetase (uaagmda) | ATP + Ammonium + Undecaprenyl-diphospho-N-acetylmuramoyl-(N-acetylglucosamine)-L-ala-D-glu-meso-2,6-diaminopimeloyl-D-ala-D-ala → ADP + proton + hydrogenphosphate + Undecaprenyl-diphospho-N-acetylmuramoyl-(N-acetylglucosamine)-L-alanyl-D-glutaminyl-meso-2,6-diaminopimeloyl-D-alanyl-D-alanine | cytosol | 6.3.1.2 | ICS_RS09575 | -
Peptidoglycan subunit synthesis | Peptidoglycan polymer (n-1 subunits) + proton + Undecaprenyl-diphospho-N-acetylmuramoyl-(N-acetylglucosamine)-L-ala-D-glu-meso-2,6-diaminopimeloyl-D-ala-D-ala → Peptidoglycan polymer (n subunits) + Carbon dioxide + Undecaprenyl diphosphate | cytosol | - | ICS_RS28230 or ICS_RS16650 or ICS_RS20190 or ICS_RS00985 or ICS_RS22505 or ICS_RS20655 or ICS_RS27515 | -
undecaprenyl-diphosphatase | Water + Undecaprenyl diphosphate → proton + hydrogenphosphate + Undecaprenyl phosphate | cytosol | 3.6.1.27 | ICS_RS21000 or ICS_RS26240 or ICS_RS14855 or WP_016087689.1 or ICS_RS24445 or WP_016089565.1 or WP_016087624.1 | -
Teichoic acid glucose substituted export | Peptidoglycan polymer (n-1 subunits) + Prenol-45n teichoic acid-glucose substituted ⇌ glycerol teichoic acid (n=45), linked, glucose substituted + Undecaprenyl phosphate | cytosol | - | ICS_RS01485 and ICS_RS01480 | -
Teichoic acid unsubstituted export | Peptidoglycan polymer (n-1 subunits) + Prenol-45n teichoic acid ⇌ glycerol teichoic acid (n=45), linked, unsubstituted + Undecaprenyl phosphate | cytosol | - | ICS_RS01480 and ICS_RS01485 | -
Polyglycerol-phosphate alpha-glucosyltransferase | Prenol-45n teichoic acid + 45 UDPglucose ⇌ 45 proton + Prenol-45n teichoic acid-glucose substituted + 45 UDP | cytosol | - | ICS_RS00755 | -
Ethanolamine ammonia-lyase | Ethanolamine → Acetaldehyde + Ammonium | cytosol | 4.3.1.7 | ICS_RS26195 or WP_016089557.1 | -
glucosamine-1-phosphate N-acetyltransferase | Acetyl-CoA + D-Glucosamine 1-phosphate → N-Acetyl-D-glucosamine 1-phosphate + Coenzyme A + proton | cytosol | 2.3.1.157 | 1053178.3.29_5_4.peg | -
glutamine synthetase (uaaAgld) | ATP + Ammonium + Undecaprenyl-diphospho-N-acetylmuramoyl-(N-acetylglucosamine)-L-alanyl-D-glutamyl-L-lysyl-D-alanyl-D-alanine → ADP + proton + hydrogenphosphate + Undecaprenyl-diphospho-N-acetylmuramoyl-(N-acetylglucosamine)-L-alanyl-D-glutaminyl-L-lysyl-D-alanyl-D-alanine | cytosol | 6.3.1.2 | ICS_RS09575 | -
Hexadecanoyl(palmitoyl)-glycerol-3-phosphate O-acyltransferase | Glycerol 3-phosphate + fa6coa,Iso-C16:0 CoA Isohexadecanoyl-CoA ⇌ 1-hexadecanoyl-sn-glycerol 3-phosphate + Coenzyme A | cytosol | - | (WP_016087867.1 or WP_016086824.1) or (ICS_RS08700 and ICS_RS10195) | -
isoheptadecanoyl-UDP-glucosyltransferase (monoglucosyl) | 1,2-Diisoheptadecanoyl-sn-glycerol + UDPglucose ⇌ proton + Monoglucosyl-1,2 diisoheptadecanoylglycerol + UDP | cytosol | - | ICS_RS25400 | -
isoheptadecanoyl-UDP-glucosyltransferase (diglucosyl) | Monoglucosyl-1,2 diisoheptadecanoylglycerol + UDPglucose ⇌ Diglucosyl-1,2 diisoheptadecanoylglycerol + proton + UDP | cytosol | - | ICS_RS25400 | -
isoheptadecanoyl-lipoteichoic acid synthesis (n=24), linked, unsubstituted | 24 CDPglycerol + Diglucosyl-1,2 diisoheptadecanoylglycerol ⇌ 24 CMP + 24 proton + Isoheptadecanoyllipoteichoic acid (n=24), linked, unsubstituted | cytosol | 2.7.8.12 | ICS_RS01475 | -
Isoheptadecanoyl-lipoteichoic acid synthesis n=24 linked glucose substituted | Isoheptadecanoyllipoteichoic acid (n=24), linked, unsubstituted + 24 UDPglucose ⇌ 24 proton + Isoheptadecanoyllipoteichoic acid (n=24), linked, glucose substituted + 24 UDP | cytosol | - | ICS_RS00755 | -
Isoheptadecanoyl-lipoteichoic acid synthesis n=24 unlinked D-alanine substituted | 24 D-alanine + 24 ATP + Isoheptadecanoyllipoteichoic acid (n=24), linked, unsubstituted → 24 AMP + 24 Water + Isoheptadecanoyllipoteichoic acid (n=24), linked, D-alanine substituted + 24 Diphosphate | cytosol | - | ICS_RS21075 or ICS_RS14130 | -
isoheptadecanoyl-lipoteichoic acid synthesis (n=24), linked, N-acetylglucosamine substituted | Isoheptadecanoyllipoteichoic acid (n=24), linked, unsubstituted + 24 UDP-N-acetyl-alpha-D-glucosamine(2-) ⇌ 24 proton + Isoheptadecanoyllipoteichoic acid (n=24), linked, N-acetyl-D-glucosamine + 24 UDP | cytosol | 2.7.8.- | ICS_RS01820 | -
isopentadecanoyl-UDP-glucosyltransferase (monoglucosyl) | 1,2-Diisopentadecanoyl-sn-glycerol + UDPglucose ⇌ proton + Monoglucosyl-1,2 diisopentadecanoylglycerol + UDP | cytosol | - | ICS_RS25400 | -
isopentadecanoyl-UDP-glucosyltransferase (diglucosyl) | Monoglucosyl-1,2 diisopentadecanoylglycerol + UDPglucose ⇌ Diglucosyl-1,2 diisopentadecanoylglycerol + proton + UDP | cytosol | - | ICS_RS25400 | -
isopentadecanoyl-lipoteichoic acid synthesis (n=24), linked, unsubstituted | 24 CDPglycerol + Diglucosyl-1,2 diisopentadecanoylglycerol ⇌ 24 CMP + 24 proton + Isopentadecanoyllipoteichoic acid (n=24), linked, unsubstituted | cytosol | 2.7.8.12 | ICS_RS01475 | -
Isopentadecanoyl-lipoteichoic acid synthesis n=24 linked glucose substituted | Isopentadecanoyllipoteichoic acid (n=24), linked, unsubstituted + 24 UDPglucose ⇌ 24 proton + Isopentadecanoyllipoteichoic acid (n=24), linked, glucose substituted + 24 UDP | cytosol | - | ICS_RS00755 | -
Isopentadecanoyl-lipoteichoic acid synthesis n=24 unlinked D-alanine substituted | 24 D-alanine + 24 ATP + Isopentadecanoyllipoteichoic acid (n=24), linked, unsubstituted → 24 AMP + 24 Water + Isopentadecanoyllipoteichoic acid (n=24), linked, D-alanine substituted + 24 Diphosphate | cytosol | - | ICS_RS21075 or ICS_RS14130 | -
isopentadecanoyl-lipoteichoic acid synthesis (n=24), linked, N-acetylglucosamine substituted | Isopentadecanoyllipoteichoic acid (n=24), linked, unsubstituted + 24 UDP-N-acetyl-alpha-D-glucosamine(2-) ⇌ 24 proton + Isopentadecanoyllipoteichoic acid (n=24), linked, N-acetyl-D-glucosamine + 24 UDP | cytosol | 2.7.8.- | ICS_RS01820 | -
isotetradecanoyl-UDP-glucosyltransferase (monoglucosyl) | 1,2-Diisotetradecanoyl-sn-glycerol + UDPglucose ⇌ proton + Monoglucosyl-1,2 diisotetradecanoylglycerol + UDP | cytosol | - | ICS_RS25400 | -
isotetradecanoyl-UDP-glucosyltransferase (diglucosyl) | Monoglucosyl-1,2 diisotetradecanoylglycerol + UDPglucose ⇌ Diglucosyl-1,2 diisotetradecanoylglycerol + proton + UDP | cytosol | - | ICS_RS25400 | -
isotetradecanoyl-lipoteichoic acid synthesis (n=24), linked, unsubstituted | 24 CDPglycerol + Diglucosyl-1,2 diisotetradecanoylglycerol ⇌ 24 CMP + 24 proton + Isotetradecanoyllipoteichoic acid (n=24), linked, unsubstituted | cytosol | 2.7.8.12 | ICS_RS01475 | -
Isotetradecanoyl-lipoteichoic acid synthesis n=24 linked glucose substituted | Isotetradecanoyllipoteichoic acid (n=24), linked, unsubstituted + 24 UDPglucose ⇌ 24 proton + Isotetradecanoyllipoteichoic acid (n=24), linked, glucose substituted + 24 UDP | cytosol | - | ICS_RS00755 | -
Isotetradecanoyl-lipoteichoic acid synthesis n=24 unlinked D-alanine substituted | 24 D-alanine + 24 ATP + Isotetradecanoyllipoteichoic acid (n=24), linked, unsubstituted → 24 AMP + 24 Water + Isotetradecanoyllipoteichoic acid (n=24), linked, D-alanine substituted + 24 Diphosphate | cytosol | - | ICS_RS21075 or ICS_RS14130 | -
isotetradecanoyl-lipoteichoic acid synthesis (n=24), linked, N-acetylglucosamine substituted | Isotetradecanoyllipoteichoic acid (n=24), linked, unsubstituted + 24 UDP-N-acetyl-alpha-D-glucosamine(2-) ⇌ 24 proton + Isotetradecanoyllipoteichoic acid (n=24), linked, N-acetyl-D-glucosamine + 24 UDP | cytosol | 2.7.8.- | ICS_RS01820 | -
isohexadecanoyl-UDP-glucosyltransferase (monoglucosyl) | 1,2-Diisohexadecanoyl-sn-glycerol + UDPglucose ⇌ proton + Monoglucosyl-1,2 diisohexadecanoylglycerol + UDP | cytosol | - | ICS_RS25400 | -
isohexadecanoyl-UDP-glucosyltransferase (diglucosyl) | Monoglucosyl-1,2 diisohexadecanoylglycerol + UDPglucose ⇌ Diglucosyl-1,2 diisohexadecanoylglycerol + proton + UDP | cytosol | - | ICS_RS25400 | -
isohexadecanoyl-lipoteichoic acid synthesis (n=24), linked, unsubstituted | 24 CDPglycerol + Diglucosyl-1,2 diisohexadecanoylglycerol ⇌ 24 CMP + 24 proton + Isohexadecanoyllipoteichoic acid (n=24), linked, unsubstituted | cytosol | 2.7.8.12 | ICS_RS01475 | -
Isohexadecanoyl-lipoteichoic acid synthesis n=24 linked glucose substituted | Isohexadecanoyllipoteichoic acid (n=24), linked, unsubstituted + 24 UDPglucose ⇌ 24 proton + Isohexadecanoyllipoteichoic acid (n=24), linked, glucose substituted + 24 UDP | cytosol | - | ICS_RS00755 | -
Isohexadecanoyl-lipoteichoic acid synthesis n=24 unlinked D-alanine substituted | 24 D-alanine + 24 ATP + Isohexadecanoyllipoteichoic acid (n=24), linked, unsubstituted → 24 AMP + 24 Water + Isohexadecanoyllipoteichoic acid (n=24), linked, D-alanine substituted + 24 Diphosphate | cytosol | - | ICS_RS14130 or ICS_RS21075 | -
isohexadecanoyl-lipoteichoic acid synthesis (n=24), linked, N-acetylglucosamine substituted | Isohexadecanoyllipoteichoic acid (n=24), linked, unsubstituted + 24 UDP-N-acetyl-alpha-D-glucosamine(2-) ⇌ 24 proton + Isohexadecanoyllipoteichoic acid (n=24), linked, N-acetyl-D-glucosamine + 24 UDP | cytosol | 2.7.8.- | ICS_RS01820 | -
Myristoyl-UDP-glucosyltransferase monoglucosyl | 1,2-Diacyl-sn-glycerol (ditetradecanoyl, n-C14:0) + UDPglucose ⇌ proton + Monoglucosyl-1,2 dimyristoylglycerol + UDP | cytosol | - | ICS_RS25400 | -
Myristoyl-UDP-glucosyltransferase diglucosyl | Monoglucosyl-1,2 dimyristoylglycerol + UDPglucose ⇌ Diglucosyl-1,2 dimyristoylglycerol + proton + UDP | cytosol | - | ICS_RS25400 | -
myristoyl-lipoteichoic acid synthesis (n=24), linked, unsubstituted | 24 CDPglycerol + Diglucosyl-1,2 dimyristoylglycerol ⇌ 24 CMP + 24 proton + Myristoyllipoteichoic acid (n=24), linked, unsubstituted | cytosol | 2.7.8.12 | ICS_RS01475 | -
Myristoyl-lipoteichoic acid synthesis n=24 linked glucose substituted | Myristoyllipoteichoic acid (n=24), linked, unsubstituted + 24 UDPglucose ⇌ 24 proton + Myristoyllipoteichoic acid (n=24), linked, glucose substituted + 24 UDP | cytosol | - | ICS_RS00755 | -
Myristoyl-lipoteichoic acid synthesis n=24 unlinked D-alanine substituted | 24 D-alanine + 24 ATP + Myristoyllipoteichoic acid (n=24), linked, unsubstituted → 24 AMP + 24 Water + Myristoyllipoteichoic acid (n=24), linked, D-alanine substituted + 24 Diphosphate | cytosol | - | ICS_RS14130 or ICS_RS21075 | -
myristoyl-lipoteichoic acid synthesis (n=24), linked, N-acetylglucosamine substituted | Myristoyllipoteichoic acid (n=24), linked, unsubstituted + 24 UDP-N-acetyl-alpha-D-glucosamine(2-) ⇌ 24 proton + Myristoyllipoteichoic acid (n=24), linked, N-acetyl-D-glucosamine + 24 UDP | cytosol | 2.7.8.- | ICS_RS01820 | -
dTDP-4-oxo-2,6-dideoxy-D-glucose 3,5-epimerase | dTDP-4-oxo-2,6-dideoxy-D-glucose ⇌ dTDP-4-oxo-2,6-dideoxy-L-mannose | cytosol | - | ICS_RS13895 | -
dTDP-4-oxo-2,6-dideoxy-L-glucose epimerase | dTDP-4-oxo-2,6-dideoxy-alpha-D-glucose ⇌ dTDP-4-oxo-2,6-dideoxy-L-glucose | cytosol | - | ICS_RS13895 | -
phosphoglucosamine mutase | D-Glucosamine 1-phosphate ⇌ D-Glucosamine 6-phosphate | cytosol | 5.4.2.10 | 1053178.3.5439_3.peg | -
Palmitoyl-UDP-glucosyltransferase monoglucosyl | 1,2-Diacyl-sn-glycerol (dihexadecanoyl, n-C16:0) + UDPglucose ⇌ proton + Monoglucosyl-1,2 dipalmitoylglycerol + UDP | cytosol | - | ICS_RS25400 | -
Palmitoyl-UDP-glucosyltransferase diglucosyl | Monoglucosyl-1,2 dipalmitoylglycerol + UDPglucose ⇌ Diglucosyl-1,2 dipalmitoylglycerol + proton + UDP | cytosol | - | ICS_RS25400 | -
palmitoyl-lipoteichoic acid synthesis (n=24), linked, unsubstituted | 24 CDPglycerol + Diglucosyl-1,2 dipalmitoylglycerol ⇌ 24 CMP + 24 proton + Palmitoyllipoteichoic acid (n=24), linked, unsubstituted | cytosol | 2.7.8.12 | ICS_RS01475 | -
Palmitoyl-lipoteichoic acid synthesis n=24 linked glucose substituted | Palmitoyllipoteichoic acid (n=24), linked, unsubstituted + 24 UDPglucose ⇌ 24 proton + Palmitoyllipoteichoic acid (n=24), linked, glucose substituted + 24 UDP | cytosol | - | ICS_RS00755 | -
Palmitoyl-lipoteichoic acid synthesis n=24 unlinked D-alanine substituted | 24 D-alanine + 24 ATP + Palmitoyllipoteichoic acid (n=24), linked, unsubstituted → 24 AMP + 24 Water + Palmitoyllipoteichoic acid (n=24), linked, D-alanine substituted + 24 Diphosphate | cytosol | - | ICS_RS21075 or ICS_RS14130 | -
palmitoyl-lipoteichoic acid synthesis (n=24), linked, N-acetylglucosamine substituted | Palmitoyllipoteichoic acid (n=24), linked, unsubstituted + 24 UDP-N-acetyl-alpha-D-glucosamine(2-) ⇌ 24 proton + Palmitoyllipoteichoic acid (n=24), linked, N-acetyl-D-glucosamine + 24 UDP | cytosol | 2.7.8.- | ICS_RS01820 | -
Stearoyl-glycerol-3-phosphate O-acyltransferase | Glycerol 3-phosphate + Stearoyl-CoA (n-C18:0CoA) → 1-octadecanoyl-sn-glycerol 3-phosphate + Coenzyme A | cytosol | - | (WP_016087867.1 or WP_016086824.1) or (ICS_RS10195 and ICS_RS08700) | -
Stearoyl-UDP-glucosyltransferase monoglucosyl | 1,2-Diacyl-sn-glycerol (dioctadecanoyl, n-C18:0) + UDPglucose → proton + Monoglucosyl-1,2 distearoylglycerol + UDP | cytosol | - | ICS_RS25400 | -
Stearoyl-UDP-glucosyltransferase diglucosyl | Monoglucosyl-1,2 distearoylglycerol + UDPglucose → Diglucosyl-1,2 distearoylglycerol + proton + UDP | cytosol | - | ICS_RS25400 | -
stearoyl-lipoteichoic acid synthesis (n=24), linked, unsubstituted | 24 CDPglycerol + Diglucosyl-1,2 distearoylglycerol ⇌ 24 CMP + 24 proton + Stearoyllipoteichoic acid (n=24), linked, unsubstituted | cytosol | 2.7.8.12 | ICS_RS01475 | -
Stearoyl-lipoteichoic acsd synthesis n=24 linked glucose substituted | Stearoyllipoteichoic acid (n=24), linked, unsubstituted + 24 UDPglucose ⇌ 24 proton + Stearoyllipoteichoic acid (n=24), linked, glucose substituted + 24 UDP | cytosol | - | ICS_RS00755 | -
Stearoyl-lipoteichoic acid synthesis n=24 unlinked D-alanine substituted | 24 D-alanine + 24 ATP + Stearoyllipoteichoic acid (n=24), linked, unsubstituted → 24 AMP + 24 Water + 24 Diphosphate + Stearoyllipoteichoic acid (n=24), linked, D-alanine substituted | cytosol | - | ICS_RS21075 or ICS_RS14130 | -
stearoyl-lipoteichoic acid synthesis (n=24), linked, N-acetylglucosamine substituted | Stearoyllipoteichoic acid (n=24), linked, unsubstituted + 24 UDP-N-acetyl-alpha-D-glucosamine(2-) ⇌ 24 proton + Stearoyllipoteichoic acid (n=24), linked, N-acetyl-D-glucosamine + 24 UDP | cytosol | 2.7.8.- | ICS_RS01820 | -
Tetradecanoyl-CoA(myristoyl)-glycerol-3-phosphate O-acyltransferase | Glycerol 3-phosphate + Tetradecanoyl-CoA (n-C14:0CoA) ⇌ 1-tetradecanoyl-sn-glycerol 3-phosphate + Coenzyme A | cytosol | - | (WP_016086824.1 or WP_016087867.1) or (ICS_RS08700 and ICS_RS10195) | -
DTDP-4-Dehydrorhamnose 3, 5-Epimerase | dTDP-4-dehydro-6-deoxy-alpha-D-glucose(2-) → dTDP-4-dehydro-6-deoxy-L-mannose(2-) | cytosol | 5.1.3.13 | WP_016088870.1 or ICS_RS21830 | -
anteisopentadecanoyl-lipoteichoic acid synthesis (n=24), linked, unsubstituted | 24 CDPglycerol + Diglucosyl-1,2 dianteisopentadecanoylglycerol ⇌ Anteisopentadecanoyllipoteichoic acid (n=24), linked, unsubstituted + 24 CMP + 24 proton | cytosol | 2.7.8.12 | ICS_RS01475 | -
Anteisopentadecanoyl-lipoteichoic acid synthesis n=24 linked glucose substituted | Anteisopentadecanoyllipoteichoic acid (n=24), linked, unsubstituted + 24 UDPglucose ⇌ Anteisopentadecanoyllipoteichoic acid (n=24), linked, glucose substituted + 24 proton + 24 UDP | cytosol | - | ICS_RS00755 | -
Anteisopentadecanoyl-lipoteichoic acid synthesis n=24 unlinked D-alanine substituted | Anteisopentadecanoyllipoteichoic acid (n=24), linked, unsubstituted + 24 D-alanine + 24 ATP → Anteisopentadecanoyllipoteichoic acid (n=24), linked, D-alanine substituted + 24 AMP + 24 Water + 24 Diphosphate | cytosol | - | ICS_RS21075 or ICS_RS14130 | -
anteisopentadecanoyl-lipoteichoic acid synthesis (n=24), linked, N-acetylglucosamine substituted | Anteisopentadecanoyllipoteichoic acid (n=24), linked, unsubstituted + 24 UDP-N-acetyl-alpha-D-glucosamine(2-) ⇌ Anteisopentadecanoyllipoteichoic acid (n=24), linked, N-acetyl-D-glucosamine + 24 proton + 24 UDP | cytosol | 2.7.8.- | ICS_RS01820 | -
anteisoheptadecanoyl-lipoteichoic acid synthesis (n=24), linked, unsubstituted | 24 CDPglycerol + Diglucosyl-1,2 dianteisoheptadecanoylglycerol ⇌ Anteisoheptadecanoyllipoteichoic acid (n=24), linked, unsubstituted + 24 CMP + 24 proton | cytosol | 2.7.8.12 | ICS_RS01475 | -
Anteisoheptadecanoyl-lipoteichoic acid synthesis n=24 linked glucose substituted | Anteisoheptadecanoyllipoteichoic acid (n=24), linked, unsubstituted + 24 UDPglucose ⇌ Anteisoheptadecanoyllipoteichoic acid (n=24), linked, glucose substituted + 24 proton + 24 UDP | cytosol | - | ICS_RS00755 | -
Anteisoheptadecanoyl-lipoteichoic acid synthesis n=24 unlinked D-alanine substituted | Anteisoheptadecanoyllipoteichoic acid (n=24), linked, unsubstituted + 24 D-alanine + 24 ATP → Anteisoheptadecanoyllipoteichoic acid (n=24), linked, D-alanine substituted + 24 AMP + 24 Water + 24 Diphosphate | cytosol | - | ICS_RS14130 or ICS_RS21075 | -
anteisoheptadecanoyl-lipoteichoic acid synthesis (n=24), linked, N-acetylglucosamine substituted | Anteisoheptadecanoyllipoteichoic acid (n=24), linked, unsubstituted + 24 UDP-N-acetyl-alpha-D-glucosamine(2-) ⇌ Anteisoheptadecanoyllipoteichoic acid (n=24), linked, N-acetyl-D-glucosamine + 24 proton + 24 UDP | cytosol | 2.7.8.- | ICS_RS01820 | -
UDP-N-acetylenolpyruvoylglucosamine reductase | proton + Nicotinamide adenine dinucleotide phosphate - reduced + UDP-N-acetyl-3-O-(1-carboxyvinyl)-D-glucosamine → Nicotinamide adenine dinucleotide phosphate + UDP-N-acetylmuramate | cytosol | 1.1.1.158 | ICS_RS02285 or ICS_RS19750 or ICS_RS08410 or WP_016086555.1 or WP_016085628.1 | -
UDP-N-acetylmuramoyl-L-alanine synthetase | L-alanine + ATP + UDP-N-acetylmuramate → ADP + proton + hydrogenphosphate + UDP-N-acetylmuramoyl-L-alanine | cytosol | 6.3.2.8 | ICS_RS04255 or WP_016086397.1 | -
UDP-N-acetylmuramoyl-L-alanyl-D-glutamate synthetase | ATP + D-Glutamate + UDP-N-acetylmuramoyl-L-alanine → ADP + proton + hydrogenphosphate + UDP-N-acetylmuramoyl-L-alanyl-D-glutamate | cytosol | 6.3.2.9 | ICS_RS08395 | -
UDP-N-acetylmuramoyl-L-alanyl-D-glutamate:L-lysine ligase | ATP + L-lysine + UDP-N-acetylmuramoyl-L-alanyl-D-glutamate ⇌ ADP + proton + hydrogenphosphate + UDP-N-acetylmuramoyl-L-alanyl-alpha-D-glutamyl-L-lysine | cytosol | - | WP_016086271.1 or ICS_RS06535 | -
UDP-N-acetylmuramoyl-L-alanyl-D-glutamyl-meso-2,6-diaminopimelate synthetase | meso-2,6-Diaminoheptanedioate + ATP + UDP-N-acetylmuramoyl-L-alanyl-D-glutamate → ADP + proton + hydrogenphosphate + UDP-N-acetylmuramoyl-L-alanyl-D-gamma-glutamyl-meso-2,6-diaminopimelate | cytosol | 6.3.2.13 | ICS_RS08385 or ICS_RS15375 | -
UDP-N-acetylmuramoyl-L-alanyl-D-glutamyl-meso-2,6-diaminopimeloyl-D-alanyl-D-alanine synthetase | D-Alanyl-D-alanine + ATP + UDP-N-acetylmuramoyl-L-alanyl-D-gamma-glutamyl-meso-2,6-diaminopimelate → ADP + proton + hydrogenphosphate + UDP-N-acetylmuramoyl-L-alanyl-D-glutamyl-meso-2,6-diaminopimeloyl-D-alanyl-D-alanine | cytosol | 6.3.2.15 | - | -
Undecaprenyl diphosphate synthase | Farnesyl diphosphate + 8 Isopentenyl diphosphate → 8 Diphosphate + Undecaprenyl diphosphate | cytosol | 2.5.1.31 | ICS_RS08850 | -
URFGTT | 2-Octaprenyl-6-methoxy-1,4-benzoquinone + S-Adenosyl-L-methionine → 2-Octaprenyl-3-methyl-6-methoxy-1,4-benzoquinone + S-Adenosyl-L-homocysteine + proton | cytosol | 2.1.1.- | 1053178.3.3569_13.peg or 1053178.3.4144_13.peg | -

Genes: ICS_RS01820, WP_016089125.1, ICS_RS12635, ICS_RS23320, ICS_RS21065, ICS_RS21070, WP_016090021.1, WP_000807310.1, ICS_RS28930, ICS_RS14130, ICS_RS21075, ICS_RS21060, WP_016086271.1, ICS_RS06535, WP_000893058.1, ICS_RS08390, ICS_RS01475, ICS_RS01470, ICS_RS26195, WP_016089557.1, 1053178.3.29_5_4.peg, ICS_RS09575, WP_016087867.1, WP_016086824.1, ICS_RS08700, ICS_RS10195, ICS_RS25400, ICS_RS13895, ICS_RS28230, ICS_RS16650, ICS_RS20190, ICS_RS00985, ICS_RS22505, ICS_RS20655, ICS_RS27515, 1053178.3.5439_3.peg, ICS_RS00755, WP_016089284.1, WP_016088870.1, ICS_RS21830, ICS_RS01480, ICS_RS01485, ICS_RS08385, ICS_RS15375, ICS_RS08405, WP_016086676.1, WP_016086281.1, ICS_RS06600, ICS_RS09335, WP_016086554.1, ICS_RS08395, ICS_RS04255, WP_016086397.1, ICS_RS02285, ICS_RS19750, ICS_RS08410, WP_016086555.1, WP_016085628.1, ICS_RS21000, ICS_RS26240, ICS_RS14855, WP_016087689.1, ICS_RS24445, WP_016089565.1, WP_016087624.1, ICS_RS08850, 1053178.3.3569_13.peg, 1053178.3.4144_13.peg

Subsystem: Cell wall biosynthesis